pyrimidine deoxyribonucleotide phosphorylation in Pseudomonas mandelii
Subsystem of Pseudomonas_mandelii (AuReMe/HoloInteract), a genome-scale metabolic model of Pseudomonas mandelii. It holds 4 reactions and 4 genes.

1. dTMP kinase
   ATP + dTMP -> ADP + dTDP  (cytosol)
   Genes: (K3369_RS15440) or (K3369_RS08995)

2. nucleoside-diphosphate kinase
   ATP + dTDP -> dTTP + ADP  (cytosol)
   Genes: K3369_RS25685

3. (d)CMP kinase
   ATP + dCMP -> ADP + dCDP  (cytosol)
   Genes: K3369_RS09365

4. nucleoside-diphosphate kinase
   ATP + dCDP -> ADP + dCTP  (cytosol)
   Genes: K3369_RS25685

Genes: K3369_RS25685, K3369_RS15440, K3369_RS08995, K3369_RS09365